Pentose phosphate pathway - Labrenzia sp. CP4
KEGG pathway lap00030
Organism: Labrenzia sp. CP4 (Prokaryotes > Bacteria > Alphaproteobacteria > Labrenzia)
Genes are placed on KEGG's reference pathway by orthology. The organism may not use every step.
Only part of this genome's gene assignments is listed here.
Class: Metabolism > Carbohydrate metabolism

[Pentose phosphate pathway, non-oxidative phase, fructose-6P => ribose-5P (module M00007, complete in this genome)]
1. D-Fructose 6-phosphate + D-Glyceraldehyde 3-phosphate <=> D-Erythrose 4-phosphate + D-Xylulose 5-phosphate (R01067, EC 2.2.1.1). Catalysed by transketolase: ACP90_04790.
2. D-Erythrose 4-phosphate + D-Fructose 6-phosphate <=> Sedoheptulose 7-phosphate + D-Glyceraldehyde 3-phosphate. Sedoheptulose 7-phosphate + D-Glyceraldehyde 3-phosphate <=> D-Erythrose 4-phosphate + D-Fructose 6-phosphate (R08575, EC 2.2.1.2). Catalysed by transaldolase: ACP90_03675, ACP90_25560.
3. Sedoheptulose 7-phosphate + D-Glyceraldehyde 3-phosphate <=> D-Ribose 5-phosphate + D-Xylulose 5-phosphate (R01641, EC 2.2.1.1). Catalysed by transketolase: ACP90_04790.
4. D-Xylulose 5-phosphate <=> D-Ribulose 5-phosphate. D-Ribulose 5-phosphate <=> D-Xylulose 5-phosphate (R01529, EC 5.1.3.1). Catalysed by ribulose-phosphate 3-epimerase: ACP90_11275.
5. D-Ribulose 5-phosphate <=> D-Ribose 5-phosphate. D-Ribose 5-phosphate <=> D-Ribulose 5-phosphate (R01056, EC 5.3.1.6). Catalysed by ribose 5-phosphate isomerase A: ACP90_17580.

[Pentose phosphate pathway (Pentose phosphate cycle) (module M00004, partly present)]
1. beta-D-Glucose 6-phosphate => D-Glucono-1,5-lactone 6-phosphate. beta-D-Glucose 6-phosphate + NADP+ <=> D-Glucono-1,5-lactone 6-phosphate + NADPH + H+ (R02736, EC 1.1.1.363, 1.1.1.49). Catalysed by glucose-6-phosphate 1-dehydrogenase: ACP90_09925. Alternatively: beta-D-Glucose 6-phosphate + NAD+ <=> D-Glucono-1,5-lactone 6-phosphate + NADH + H+ (R10907, EC 1.1.1.363). Catalysed by glucose-6-phosphate 1-dehydrogenase: ACP90_09925.
2. D-Glucono-1,5-lactone 6-phosphate => 6-Phospho-D-gluconate. Reaction R02035.
3. 6-Phospho-D-gluconate => D-Ribulose 5-phosphate. 6-Phospho-D-gluconate + NADP+ <=> D-Ribulose 5-phosphate + CO2 + NADPH + H+ (R01528, EC 1.1.1.44). Catalysed by 6-phosphogluconate dehydrogenase: ACP90_05225. Alternatively: 6-Phospho-D-gluconate + NAD+ <=> D-Ribulose 5-phosphate + CO2 + NADH + H+ (R10221, EC 1.1.1.343). Catalysed by 6-phosphogluconate dehydrogenase: ACP90_05225.
4. D-Ribulose 5-phosphate <=> D-Xylulose 5-phosphate. Reaction R01529 (ACP90_11275), as in step 4 of module M00007.
5. From the product of step 3: D-Ribulose 5-phosphate <=> D-Ribose 5-phosphate. Reaction R01056 (ACP90_17580), as in step 5 of module M00007.
6. D-Ribose 5-phosphate + D-Xylulose 5-phosphate <=> Sedoheptulose 7-phosphate + D-Glyceraldehyde 3-phosphate. Reaction R01641 (ACP90_04790), as in step 3 of module M00007.
7. Sedoheptulose 7-phosphate + D-Glyceraldehyde 3-phosphate <=> D-Erythrose 4-phosphate + D-Fructose 6-phosphate. Reaction R08575 (ACP90_03675, ACP90_25560), as in step 2 of module M00007.
8. D-Erythrose 4-phosphate + D-Xylulose 5-phosphate <=> D-Fructose 6-phosphate + D-Glyceraldehyde 3-phosphate. Reaction R01067 (ACP90_04790), as in step 1 of module M00007.
9. D-Fructose 6-phosphate <=> alpha-D-Glucose 6-phosphate. alpha-D-Glucose 6-phosphate <=> D-Fructose 6-phosphate (R13199, EC 5.3.1.9). Catalysed by glucose-6-phosphate isomerase: ACP90_09890.
10. alpha-D-Glucose 6-phosphate <=> beta-D-Glucose 6-phosphate (R02739, EC 5.3.1.9). Catalysed by glucose-6-phosphate isomerase: ACP90_09890.

[Entner-Doudoroff pathway, glucose-6P => glyceraldehyde-3P + pyruvate (module M00008, partly present)]
1. beta-D-Glucose 6-phosphate => D-Glucono-1,5-lactone 6-phosphate. Reaction R02736 (ACP90_09925), as in step 1 of module M00004.
2. D-Glucono-1,5-lactone 6-phosphate => 6-Phospho-D-gluconate. Reaction R02035.
3. 6-Phospho-D-gluconate => 2-Dehydro-3-deoxy-6-phospho-D-gluconate. 6-Phospho-D-gluconate <=> 2-Dehydro-3-deoxy-6-phospho-D-gluconate + H2O (R02036, EC 4.2.1.12). Catalysed by phosphogluconate dehydratase: ACP90_09920.
4. 2-Dehydro-3-deoxy-6-phospho-D-gluconate <=> D-Glyceraldehyde 3-phosphate + Pyruvate (R05605, EC 4.1.2.14). Catalysed by 2-dehydro-3-deoxyphosphogluconate aldolase / (4S)-4-hydroxy-2-oxoglutarate aldolase: ACP90_09915.

[Further reactions]
- D-Fructose 1,6-bisphosphate <=> D-Glyceraldehyde 3-phosphate. D-Fructose 1,6-bisphosphate <=> Glycerone phosphate + D-Glyceraldehyde 3-phosphate (R01068, EC 4.1.2.13). Catalysed by fructose-bisphosphate aldolase, class II: ACP90_04760.
- D-Ribose 5-phosphate <=> 5-Phospho-alpha-D-ribose 1-diphosphate. ATP + D-Ribose 5-phosphate <=> AMP + 5-Phospho-alpha-D-ribose 1-diphosphate (R01049, EC 2.7.6.1). Catalysed by ribose-phosphate pyrophosphokinase: ACP90_07390.
- 2-Dehydro-3-deoxy-D-gluconate => 2-Dehydro-3-deoxy-6-phospho-D-gluconate. ATP + 2-Dehydro-3-deoxy-D-gluconate <=> ADP + 2-Dehydro-3-deoxy-6-phospho-D-gluconate (R01541, EC 2.7.1.45). Catalysed by 2-dehydro-3-deoxygluconokinase: ACP90_01850, ACP90_05380, ACP90_06645.
- D-Fructose 1,6-bisphosphate => D-Fructose 6-phosphate. D-Fructose 1,6-bisphosphate + H2O <=> D-Fructose 6-phosphate + Orthophosphate (R00762, EC 3.1.3.11). Catalysed by fructose-1,6-bisphosphatase II / sedoheptulose-1,7-bisphosphatase: glpX (ACP90_16025).
- alpha-D-Glucose 6-phosphate <=> beta-D-Fructose 6-phosphate (R02740, EC 5.3.1.9). Catalysed by glucose-6-phosphate isomerase: ACP90_09890.
- D-Gluconic acid => 6-Phospho-D-gluconate. ATP + D-Gluconic acid <=> ADP + 6-Phospho-D-gluconate (R01737, EC 2.7.1.12). Catalysed by gluconokinase: ACP90_19725.
- D-Glycerate => 2-Phospho-D-glycerate. D-Glycerate + ATP <=> 2-Phospho-D-glycerate + ADP (R08572, EC 2.7.1.165). Catalysed by glycerate 2-kinase: ACP90_03265, ACP90_05615, ACP90_08310.
- D-Ribose <=> D-Ribose 5-phosphate. ATP + D-Ribose <=> ADP + D-Ribose 5-phosphate (R01051, EC 2.7.1.15). Catalysed by ribokinase: ACP90_18605, ACP90_24425.
- alpha-D-Ribose 1-phosphate <=> D-Ribose 5-phosphate (R01057, EC 5.4.2.2, 5.4.2.7). Catalysed by phosphopentomutase: ACP90_24450; phosphomannomutase / phosphoglucomutase: ACP90_24415.
- beta-D-Glucose <=> D-Glucono-1,5-lactone. beta-D-Glucose + NAD+ <=> D-Glucono-1,5-lactone + NADH + H+ (R01520, EC 1.1.1.47). Catalysed by glucose 1-dehydrogenase: ACP90_04675.
- beta-D-Glucose <=> D-Glucono-1,5-lactone. beta-D-Glucose + NADP+ <=> D-Glucono-1,5-lactone + NADPH + H+ (R01521, EC 1.1.1.47). Catalysed by glucose 1-dehydrogenase: ACP90_04675.
- 2-Deoxy-D-ribose 1-phosphate <=> 2-Deoxy-D-ribose 5-phosphate (R02749, EC 5.4.2.7). Catalysed by phosphopentomutase: ACP90_24450.
- 2-Deoxy-D-ribose 5-phosphate <=> D-Glyceraldehyde 3-phosphate. 2-Deoxy-D-ribose 5-phosphate <=> D-Glyceraldehyde 3-phosphate + Acetaldehyde (R01066, EC 4.1.2.4). Catalysed by deoxyribose-phosphate aldolase: ACP90_24460.
- Deoxyribose <=> 2-Deoxy-D-ribose 5-phosphate. 2-Deoxy-D-ribose 5-phosphate + ADP <=> Deoxyribose + ATP (R02750, EC 2.7.1.15). Catalysed by ribokinase: ACP90_18605, ACP90_24425.
- D-Ribose 1,5-bisphosphate => 5-Phospho-alpha-D-ribose 1-diphosphate. D-Ribose 1,5-bisphosphate + ATP <=> 5-Phospho-alpha-D-ribose 1-diphosphate + ADP (R06836, EC 2.7.4.23). Catalysed by ribose 1,5-bisphosphokinase: ACP90_01715.

[Modules complete in this genome]
- Glucuronate degradation, glucuronate => pyruvate + glyceraldehyde-3P (M00061)
- PRPP biosynthesis, ribose-5P => PRPP (M00005)
- Pentose phosphate pathway, non-oxidative phase, fructose-6P => ribose-5P (M00007)
